Fatty acid biosynthesis in an organism or community that the file does not name
Subsystem of Model Exported from COBRA Toolbox (FLAGlab/MetaPeNTACore), a genome-scale metabolic model of an organism or community that the file does not name. It holds 5 reactions and 10 genes.
The model file names no subsystems; reactions are grouped by the subsystem or pathway that their identifiers have in BiGG, VMH, KEGG or MetaCyc, so a group may be only a fragment of its pathway.

1. 3.1.2.14-RXN
   H2O + an oleoyl-[acp] -> H+ + a soluble [acyl-carrier protein] + oleate  (cytosol)
   Genes: G_PHVUL.009G200200 [PHVUL.009G200200] or G_PHVUL.009G164800 [PHVUL.009G164800] or G_PHVUL.009G164200 [PHVUL.009G164200] or G_PHVUL.008G130800 [PHVUL.008G130800] or G_PHVUL.007G034100 [PHVUL.007G034100] or G_PHVUL.003G030100 [PHVUL.003G030100] or G_PHVUL.003G176200 [PHVUL.003G176200]

2. 4.2.1.59-RXN, EC 2.3.1.85, 2.3.1.86
   a (3R)-3-hydroxyoctanoyl-[acp] -> H2O + a (2E)-oct-2-enoyl-[acp]  (cytosol)
   Genes: G_PHVUL.002G207600 [PHVUL.002G207600] or G_PHVUL.006G207200 [PHVUL.006G207200]

3. 2.3.1.180-RXN
   H+ + acetyl-CoA + a malonyl-[acp] -> CoA + an acetoacetyl-[acp] + CO2  (cytosol)
   Genes: G_PHVUL.008G086600 [PHVUL.008G086600]

4. 4.2.1.58-RXN, EC 2.3.1.85, 2.3.1.86, 4.2.1.59
   a (3R)-3-hydroxybutanoyl-[acp] -> H2O + a (2E)-but-2-enoyl-[acp]  (cytosol)
   Genes: G_PHVUL.002G207600 [PHVUL.002G207600] or G_PHVUL.006G207200 [PHVUL.006G207200]

5. 3.1.2.21-RXN
   H2O + a dodecanoyl-[acp] -> H+ + a soluble [acyl-carrier protein] + laurate  (cytosol)
   Genes: G_PHVUL.003G030100 [PHVUL.003G030100] or G_PHVUL.003G176200 [PHVUL.003G176200]